Heme synthesis in Escherichia coli DEC13E
Subsystem of AGORA2 Escherichia coli DEC13E, a genome-scale metabolic model of Escherichia coli DEC13E, version 2.01. It holds 9 reactions and 10 genes.

reaction | equation | compartment | EC | gene rule | PMID
FCLTc: Ferrochelatase, Cytosol | Fe2+ + Protoporphyrin => 2 H+ + Protoheme | cytosol | - | BD77_RS20175 | -
HEMEOS: Heme O synthase | Farnesyl diphosphate + H2O + Protoheme => Heme O + Diphosphate | cytosol | 2.5.1.- | BD77_RS20400 | -
G1SAT: glutamate-1-semialdehyde aminotransferase | L-Glutamate 1-semialdehyde <=> 5-Amino-4-oxopentanoate | cytosol | 5.4.3.8 | BD77_RS21665 | -
PPBNGS: Porphobilinogen Synthase | 2 5-Amino-4-oxopentanoate => 2 H2O + H+ + Porphobilinogen | cytosol | 4.2.1.24 | BD77_RS20690 | -
HMBS: Hydroxymethylbilane Synthase | H2O + 4 Porphobilinogen => Hydroxymethylbilane + 4 Ammonium | cytosol | 2.5.1.61, 4.3.1.8 | BD77_RS02985 | -
UPP3S: Uroporphyrinogen-Iii Synthase | Hydroxymethylbilane => H2O + Uroporphyrinogen III | cytosol | 4.2.1.75 | BD77_RS02990 or (WP_001275893.1 or BD77_RS20850) | -
UPPDC1: Uroporphyrinogen Decarboxylase (Uroporphyrinogen Iii) | 4 H+ + Uroporphyrinogen III => 4 CO2 + Coproporphyrinogen III | cytosol | 4.1.1.37 | BD77_RS01960 | -
CPPPGO: Coproporphyrinogen Oxidase (O2 Required) | Coproporphyrinogen III + 2 H+ + O2 => 2 CO2 + 2 H2O + Protoporphyrinogen IX | cytosol | 1.3.3.3 | BD77_RS09745 | -
UPPDC2b: uroporphyrinogen decarboxylase (uroporphyrinogen I) | UroporphyrinogenI + 4 H+ => 4 CO2 + Coproporphyrinogen I | cytosol | 4.1.1.37 | BD77_RS01960 | -

Genes: BD77_RS09745, BD77_RS20175, BD77_RS21665, BD77_RS20400, BD77_RS02985, BD77_RS20690, BD77_RS02990, WP_001275893.1, BD77_RS20850, BD77_RS01960